AGORA2 Enterococcus pallens DSM 15690: Unassigned
Organism: Enterococcus pallens DSM 15690
4 reactions and 12 genes.

1. Oxaloacetate Decarboxylase, EC 1.1.1.38, 1.1.1.40, 4.1.1.-, 4.1.1.3
   H+ + Oxaloacetate => CO2 + Pyruvate  (cytosol)
   Genes: (RV10_RS14095 or RV10_RS04360 or RV10_RS10830) or (RV10_RS10795 or RV10_RS04370) or (RV10_RS10800 or RV10_RS04365 or RV10_RS14080)
   KEGG R00219; MetaNetX MNXR102097

2. ATP:(R)-Glycerate 3-Phosphotransferase Ec:2.7.1.31
   ATP + D-glycerate => 3-Phospho-D-glycerate + ADP + H+  (cytosol)
   Genes: RV10_RS16690 or RV10_RS18990 or RV10_RS15565
   MetaNetX MNXR2756

3. Isocitrate:NADP+ Oxidoreductase (Decarboxylating) Ec:1.1.1.42
   Isocitrate + NADP+ <=> oxalatosuccinate(3-) + H+ + NADPH  (cytosol)
   Genes: RV10_RS06295
   KEGG R01899; MetaNetX MNXR105340

4. Oxalosuccinate:NADP+ Oxidoreductase (Decarboxylating) Ec:1.1.1.42
   oxalatosuccinate(3-) + H+ => 2-Oxoglutarate + CO2  (cytosol)
   Genes: RV10_RS06295
   KEGG R00268; MetaNetX MNXR105305